One subsystem of KBase model GCF_001655245.1, a genome-scale metabolic model of Mycolicibacterium vaccae 95051: 9 reactions and 6 genes.
The model file names no subsystems; reactions are grouped by the subsystem or pathway that their identifiers have in BiGG, VMH, KEGG or MetaCyc, so a group may be only a fragment of its pathway.

1. D-ribulose 5-phosphate formate-lyase (L-3,4-dihydroxybutan-2-one 4-phosphate-forming), EC 4.1.99.12
   D-Ribulose5-phosphate => Formate + H+ + 3-4-dihydroxy-2-butanone4-phosphate  (cytosol)
   Genes: MYVA_RS12660 and MYVA_RS07915

2. 5-amino-6-(D-ribitylamino)uracil butanedionetransferase, EC 2.5.1.78
   4--1-D-Ribitylamino-5-aminouracil + 3-4-dihydroxy-2-butanone4-phosphate <=> 2 H2O + Phosphate + H+ + 6-7-Dimethyl-8--1-D-ribityllumazine  (cytosol)
   Genes: MYVA_RS12665

3. 6,7-Dimethyl-8-(1-D-ribityl)lumazine:6,7-dimethyl-8-(1-D-ribityl)lumazine 2,3-butanediyltransferase, EC 2.5.1.9
   H+ + 2 6-7-Dimethyl-8--1-D-ribityllumazine => Riboflavin + 4--1-D-Ribitylamino-5-aminouracil  (cytosol)
   Genes: MYVA_RS12655

4. ATP:riboflavin 5'-phosphotransferase, EC 2.7.1.26
   ATP + Riboflavin <=> ADP + FMN + H+  (cytosol)
   Genes: MYVA_RS10915

5. ATP:FMN adenylyltransferase, EC 2.7.7.2
   ATP + FMN => PPi + FAD  (cytosol)
   Genes: MYVA_RS10915

6. GTP 7,8-8,9-dihydrolase (diphosphate-forming), EC 3.5.4.25
   3 H2O + GTP => PPi + Formate + 3 H+ + 2,5-Diamino-6-(5'-phosphoribosylamino)-4-pyrimidineone  (cytosol)
   Genes: MYVA_RS12660 and MYVA_RS07915

7. 2,5-Diamino-6-hydroxy-4-(5-phosphoribosylamino)-pyrimidine 2-aminohydrolase, EC 3.5.4.26
   H2O + H+ + 2,5-Diamino-6-(5'-phosphoribosylamino)-4-pyrimidineone => NH3 + 5-Amino-6--5-phosphoribosylaminouracil  (cytosol)
   Genes: MYVA_RS12630

8. 5-amino-6-(5-phosphoribitylamino)uracil:NADP+ 1'-oxidoreductase, EC 1.1.1.193
   NADP + 5-Amino-6--5-phosphoribitylaminouracil <=> NADPH + H+ + 5-Amino-6--5-phosphoribosylaminouracil  (cytosol)
   Genes: MYVA_RS12630

9. pyrimidine phosphatase, EC 3.1.3.-, 3.1.3.104
   H2O + 5-Amino-6--5-phosphoribitylaminouracil => Phosphate + 4--1-D-Ribitylamino-5-aminouracil  (cytosol)

Genes: MYVA_RS12660, MYVA_RS07915, MYVA_RS10915, MYVA_RS12665, MYVA_RS12655, MYVA_RS12630

Subsystem: Riboflavin metabolism